Pyruvate metabolism in Lactobacillus helveticus DSM 20075 = CGMCC 1.1877
Subsystem of Lactobacillus helveticus DSM 20075 = CGMCC 1.1877 (Tjmoutinho/Lactobacillus), a genome-scale metabolic model of Lactobacillus helveticus DSM 20075 = CGMCC 1.1877. It holds 8 reactions and 11 genes.
The model file names no subsystems; reactions are grouped by the subsystem or pathway that their identifiers have in BiGG, VMH, KEGG or MetaCyc, so a group may be only a fragment of its pathway.

1. (R)-Lactate:ferricytochrome-c 2-oxidoreductase, EC 1.1.2.4
   2 Cytochrome c3+ + D-Lactate <=> Pyruvate + 2 H+ + 2 Cytochrome c2+  (cytosol)
   Genes: 585520_._12_._peg_._1382

2. (R)-Lactate:NAD+ oxidoreductase, EC 1.1.1.28
   NAD + D-Lactate <=> NADH + Pyruvate + H+  (cytosol)
   Genes: 585520_._12_._peg_._1382 or 585520_._12_._peg_._1382

3. (S)-Lactate:ferricytochrome-c 2-oxidoreductase, EC 1.1.2.3
   2 Cytochrome c3+ + L-Lactate <=> Pyruvate + 2 H+ + 2 Cytochrome c2+  (cytosol)
   Genes: 585520_._12_._peg_._1585 or 585520_._12_._peg_._629 or 585520_._12_._peg_._788

4. phosphate:oxaloacetate carboxy-lyase (adding phosphate;phosphoenolpyruvate-forming), EC 4.1.1.31
   Phosphate + Oxaloacetate + H+ <=> H2O + CO2 + Phosphoenolpyruvate  (cytosol)
   Genes: 585520_._12_._peg_._544

5. oxaloacetate carboxy-lyase (pyruvate-forming), EC 1.1.1.38, 1.1.1.40, 4.1.1.112
   Oxaloacetate + H+ => CO2 + Pyruvate  (cytosol)
   Genes: 585520_._12_._peg_._23

6. diphosphate:acetate phosphotransferase, EC 2.7.2.12
   PPi + Acetate <=> Phosphate + Acetylphosphate  (cytosol)
   Genes: 585520_._12_._peg_._951 or 585520_._12_._peg_._952

7. (S)-lactate acetaldehyde-lyase (formate-forming), EC 4.1.2.36
   L-Lactate <=> Formate + Acetaldehyde  (cytosol)
   Genes: 585520_._12_._peg_._456 or 585520_._12_._peg_._879 or 585520_._12_._peg_._880

8. Pyruvaldehyde:NAD+ oxidoreductase, EC 1.2.1.22, 1.2.1.23, 1.2.1.3
   H2O + NAD + 2-Oxopropanal => NADH + Pyruvate + 2 H+  (cytosol)

Genes: 585520_._12_._peg_._1382, 585520_._12_._peg_._544, 585520_._12_._peg_._23, 585520_._12_._peg_._1585, 585520_._12_._peg_._629, 585520_._12_._peg_._788, 585520_._12_._peg_._951, 585520_._12_._peg_._952, 585520_._12_._peg_._456, 585520_._12_._peg_._879, 585520_._12_._peg_._880